Path2Models BMID000000142786: Pentose phosphate pathway
Organism: Mycoplasma hyorhinis SK76
14 reactions and 9 genes.
The model assigns no subsystems; reactions are grouped by the KEGG pathway of their KEGG reaction, so a group may be only a fragment of its pathway. Arrows are two-way because the pipeline did not curate directions.

reaction | equation | compartment | EC | gene rule | PMID
D-fructose-1,6-bisphosphate D-glyceraldehyde-3-phosphate-lyase (glycerone-phosphate-forming) | D-fructofuranose 1,6-bisphosphate(4-) ⇌ D-glyceraldehyde 3-phosphate + glycerone phosphate | intracellular | 4.1.2.13 | MOS_105 | -
2-deoxy-D-ribose-5-phosphate acetaldehyde-lyase (D-glyceraldehyde-3-phosphate-forming) | D-glyceraldehyde 3-phosphate + acetaldehyde ⇌ 2-deoxy-D-ribofuranose 5-phosphate(2-) | intracellular | 4.1.2.4 | MOS_651 | -
2-deoxy-D-ribose 1-phosphate 1,5-phosphomutase | 2-deoxy-alpha-D-ribose 1-phosphate(2-) ⇌ 2-deoxy-D-ribofuranose 5-phosphate(2-) | intracellular | 5.4.2.7 | MOS_346 | -
Sedoheptulose-7-phosphate:D-glyceraldehyde-3-phosphate glycolaldehyde transferase | sedoheptulose 7-phosphate(2-) + D-glyceraldehyde 3-phosphate ⇌ D-xylulose 5-phosphate(2-) + D-ribose 5-phosphate | intracellular | 2.2.1.1 | MOS_405 | -
ATP:D-ribose-5-phosphate diphosphotransferase | H(+) + AMP + 5-phosphoribosyl diphosphate ⇌ ATP + D-ribose 5-phosphate | intracellular | 2.7.6.1 | MOS_129 | -
D-Ribose 1,5-phosphomutase | alpha-D-ribose 1-phosphate(2-) ⇌ D-ribose 5-phosphate | intracellular | 5.4.2.2, 5.4.2.7 | MOS_346 | -
D-ribose-5-phosphate aldose-ketose-isomerase | D-ribulose 5-phosphate(2-) ⇌ D-ribose 5-phosphate | intracellular | 5.3.1.20, 5.3.1.6 | MOS_742 | -
D-Ribulose-5-phosphate 3-epimerase | D-xylulose 5-phosphate(2-) ⇌ D-ribulose 5-phosphate(2-) | intracellular | 5.1.3.1 | MOS_471 | -
D-Fructose 6-phosphate:D-glyceraldehyde-3-phosphate glycolaldehyde transferase | D-xylulose 5-phosphate(2-) + D-erythrose 4-phosphate(2-) ⇌ D-glyceraldehyde 3-phosphate + beta-D-fructofuranose 6-phosphate(2-) | intracellular | 2.2.1.1 | MOS_405 | -
ATP:D-fructose-6-phosphate 1-phosphotransferase | H(+) + D-fructofuranose 1,6-bisphosphate(4-) + ADP ⇌ ATP + beta-D-fructofuranose 6-phosphate(2-) | intracellular | 2.7.1.11 | MOS_624 | -
alpha-D-Glucose 6-phosphate ketol-isomerase | beta-D-fructofuranose 6-phosphate(2-) ⇌ alpha-D-glucose 6-phosphate(2-) | intracellular | 5.3.1.9 | MOS_683 | -
alpha-D-Glucose 6-phosphate ketol-isomerase | alpha-D-glucose 6-phosphate(2-) ⇌ beta-D-glucose 6-phosphate(2-) | intracellular | 5.1.3.15, 5.3.1.9 | MOS_683 | -
D-Fructose-1,6-bisphosphate 1-phosphohydrolase | H2O + D-fructofuranose 1,6-bisphosphate(4-) ⇌ beta-D-fructofuranose 6-phosphate(2-) + phosphate | intracellular | 3.1.3.11 | MOS_624 | -
ADP:D-fructose-6-phosphate 1-phosphotransferase | H(+) + AMP + D-fructofuranose 1,6-bisphosphate(4-) ⇌ ADP + beta-D-fructofuranose 6-phosphate(2-) | intracellular | 2.7.1.146 | MOS_624 | -